iCN718 strain model 470.3349: Phenylalanine metabolism
Organism: Acinetobacter baumannii strain 470.3349
11 reactions and 27 genes.

reaction | equation | compartment | EC | gene rule | PMID
Phenylalanine transaminase | 2-Oxoglutarate + L-Phenylalanine ⇌ L-Glutamate + Phenylpyruvate | cytosol | 2.6.1.1, 2.6.1.5, 2.6.1.57 | ABAYE0951 or ABAYE3130 or ABAYE3795 | -
Phenylpyruvate:oxygen oxidoreductase (hydroxylating,decarboxylating) | O2 + Phenylpyruvate → 2-Hydroxyphenylacetate + CO2 | cytosol | 1.13.11.27 | ABAYE0064 | -
FLAVO3 | 2-Hydroxyphenylacetate ⇌ 3-4-Dihydroxyphenylacetate | cytosol | - | ABAYE0129 or ABAYE0435 or ABAYE2606 or ABAYE2614 | -
N-Benzoylglycine amidohydrolase | N-Benzoylglycine + H2O ⇌ Benzoate + Glycine | cytosol | 3.5.1.32 | ABAYE3086 | -
GCN5 | CoA + Phenylacetylglycine ⇌ Glycine + Phenylacetyl-CoA | cytosol | - | ABAYE0497 or ABAYE0625 or ABAYE1513 or ABAYE1675 or ABAYE1715 or ABAYE2153 or ABAYE2367 or ABAYE2457 or ABAYE2483 or ABAYE3572 or ABAYE3588 or ABAYE3697 | -
Phenylacetate-CoA ligase | ATP C10H12N5O13P3 + CoA + Phenylacetic acid ⇌ AMP C10H12N5O7P + Phenylacetyl-CoA + Diphosphate | cytosol | 6.2.1.30 | ABAYE2366 | -
AOP | L-Phenylalanine ⇌ 2 Phenylacetamide C8H9NO | cytosol | - | ABAYE0619 | -
Amidase | H2O + 2 Phenylacetamide C8H9NO ⇌ Ammonium + Phenylacetic acid | cytosol | 3.5.1.11, 3.5.1.4 | ABAYE1700 or ABAYE2422 | -
Aldehyde dehydrogenase (phenylacetaldehyde, NAD) | H2O + NAD+ + Phenylacetaldehyde ⇌ 2 H+ + NADH + Phenylacetic acid | cytosol | 1.2.1.39, 1.2.1.5 | ABAYE1712 | -
CAOPTT | O2 + Phenethylamine ⇌ Hydrogen peroxide + Ammonium + Phenylacetaldehyde | cytosol | - | tynA | -
D Amino acid dehydrogenase  phe D | FAD + H2O + D-phenylalanine → FADH2 + Ammonium + Phenylpyruvate | cytosol | - | - | -

Genes: ABAYE0951, ABAYE3130, ABAYE3795, ABAYE0064, ABAYE1712, ABAYE3086, ABAYE1700, ABAYE2422, ABAYE2366, ABAYE0619, ABAYE0129, ABAYE0435, ABAYE2606, ABAYE2614, tynA, ABAYE0497, ABAYE0625, ABAYE1513, ABAYE1675, ABAYE1715, ABAYE2153, ABAYE2367, ABAYE2457, ABAYE2483, ABAYE3572, ABAYE3588, ABAYE3697